Cardiolipin Biosynthesis CL(a-13:0/i-20:0/i-22:0/i-22:0) (SMP0048136, PW049042)

Organism: Homo sapiens
Category: Disease

Reactions:
1. NADH + Dihydroxyacetone phosphate + Hydrogen Ion => NAD + Glycerol 3-phosphate; catalyst: Glycerol-3-phosphate dehydrogenase [NAD(+)], cytoplasmic (GPD1)
2. Anteisotridecanoyl-CoA + Glycerol 3-phosphate => Coenzyme A + LPA(a-13:0/0:0); catalyst: Glycerol-3-phosphate acyltransferase 1, mitochondrial (GPAM)
3. LPA(a-13:0/0:0) + Isoeicosanoyl-CoA => Coenzyme A + PA(a-13:0/i-20:0); catalyst: 1-acyl-sn-glycerol-3-phosphate acyltransferase epsilon (AGPAT5)
4. Cytidine triphosphate + PA(a-13:0/i-20:0) => CDP-DG(a-13:0/i-20:0) + Pyrophosphate; catalyst: Phosphatidate cytidylyltransferase 2 (CDS2); EC 2.7.7.41
5. CDP-DG(a-13:0/i-20:0) + Glycerol 3-phosphate => Cytidine monophosphate + PGP(a-13:0/i-20:0); catalyst: CDP-diacylglycerol--glycerol-3-phosphate 3-phosphatidyltransferase, mitochondrial (PGS1); EC 2.7.8.5
6. Water + PGP(a-13:0/i-20:0) => PG(a-13:0/i-20:0) + Phosphate; catalyst: Phosphatidylglycerophosphatase and protein-tyrosine phosphatase 1 (PTPMT1)
7. PG(a-13:0/i-20:0) + CDP-DG(i-22:0/i-22:0) => Cytidine monophosphate + CL(a-13:0/i-20:0/i-22:0/i-22:0); catalyst: Cardiolipin synthase (CRLS1)

Linked pathways:
Glycolysis via Dihydroxyacetone phosphate

Proteins:
Phosphatidate cytidylyltransferase 2 (CDS2, O95674); Cardiolipin synthase (CRLS1, Q9UJA2); CDP-diacylglycerol--glycerol-3-phosphate 3-phosphatidyltransferase, mitochondrial (PGS1, Q32NB8); Glycerol-3-phosphate acyltransferase 1, mitochondrial (GPAM, Q9HCL2); Glycerol-3-phosphate dehydrogenase [NAD(+)], cytoplasmic (GPD1, P21695); Phosphatidylglycerophosphatase and protein-tyrosine phosphatase 1 (PTPMT1, Q8WUK0); 1-acyl-sn-glycerol-3-phosphate acyltransferase epsilon (AGPAT5, Q9NUQ2)

Metabolites:
Anteisotridecanoyl-CoA; CDP-DG(a-13:0/i-20:0); CDP-DG(i-22:0/i-22:0); CL(a-13:0/i-20:0/i-22:0/i-22:0); Coenzyme A; Cytidine monophosphate; Cytidine triphosphate; Dihydroxyacetone phosphate; Glycerol 3-phosphate; Hydrogen Ion; Isoeicosanoyl-CoA; LPA(a-13:0/0:0); NAD; NADH; PA(a-13:0/i-20:0); PG(a-13:0/i-20:0); PGP(a-13:0/i-20:0); Phosphate; Pyrophosphate; Water

Summary:
Cardiolipin (CL) is an important component of the inner mitochondrial membrane where it constitutes about 20% of the total lipid composition. It is essential for the optimal function of numerous enzymes that are involved in mitochondrial energy metabolism. (Wikipedia) Cardiolipin biosynthesis occurs mainly in the mitochondria, but there also exists an alternative synthesis route for CDP-diacylglycerol that takes place in the endoplasmic reticulum. This second route may supplement this pathway. All membrane-localized enzymes are coloured dark green in the image. First, dihydroxyacetone phosphate (or glycerone phosphate) from glycolysis is used by the cytosolic enzyme glycerol-3-phosphate dehydrogenase [NAD(+)] to synthesize sn-glycerol 3-phosphate. Second, the mitochondrial outer membrane enzyme glycerol-3-phosphate acyltransferase esterifies an acyl-group to the sn-1 position of sn-glycerol 3-phosphate to form 1-acyl-sn-glycerol 3-phosphate (lysophosphatidic acid or LPA). Third, the enzyme 1-acyl-sn-glycerol-3-phosphate acyltransferase converts LPA into phosphatidic acid (PA or 1,2-diacyl-sn-glycerol 3-phosphate) by esterifying an acyl-group to the sn-2 position of the glycerol backbone. PA is then transferred to the inner mitochondrial membrane to continue cardiolipin synthesis. Fourth, magnesium-dependent phosphatidate cytidylyltransferase catalyzes the conversion of PA into CDP-diacylglycerol. Fifth, CDP-diacylglycerol--glycerol-3-phosphate 3-phosphatidyltransferase synthesizes phosphatidylglycerophosphate (PGP). Sixth, phosphatidylglycerophosphatase and protein-tyrosine phosphatase dephosphorylates PGP to form phosphatidylglycerol (PG). Last, cardiolipin synthase catalyzes the synthesis of cardiolipin by transferring a phosphatidyl group from a second CDP-diacylglycerol to PG. It requires a divalent metal cation cofactor. Newly synthesized cardiolipins undergo remodeling, a process carried out by the enzyme tafazzin. A mutated tafazzin gene disrupts this post-synthetic remodeling and causes Barth syndrome (BTHS), an X-linked human disease (PMID: 16973164). BTHS patients seem to lack acyl specificity and consequently, many potential cardiolipin species can exist (PMID: 16226238).

References:
PMID 16678169, PMID 21173190, PMID 22409430, PMID 18238778, PMID 16460752, PMID 24549054, PMID 7772607, PMID 14702039, PMID 17974005